Nicotinate and nicotinamide metabolism in Companilactobacillus tucceti
Subsystem of Lactobacillus tucceti DSM 20183 (Tjmoutinho/Lactobacillus), a genome-scale metabolic model of Companilactobacillus tucceti. It holds 8 reactions and 7 genes.
The model file names no subsystems; reactions are grouped by the subsystem or pathway that their identifiers have in BiGG, VMH, KEGG or MetaCyc, so a group may be only a fragment of its pathway.

1. Nicotinamide amidohydrolase, EC 3.5.1.19, 3.5.1.4
   H2O + Nicotinamide => NH3 + Niacin  (cytosol)
   Genes: 1423811_._3_._peg_._689

2. Nicotinate D-ribonucleotide:diphosphate phosphoribosyltransferase, EC 2.4.2.11
   PPi + Nicotinate ribonucleotide <=> PRPP + Niacin  (cytosol)
   Genes: 1423811_._3_._peg_._1629

3. Nicotinate-nucleotide:pyrophosphate phosphoribosyltransferase (carboxylating), EC 2.4.2.19
   H+ + PRPP + Quinolinate => CO2 + PPi + Nicotinate ribonucleotide  (cytosol)
   Genes: 1423811_._3_._peg_._1613

4. ATP:nicotinamide-nucleotide adenylyltransferase, EC 2.7.7.1, 2.7.7.18
   ATP + Nicotinate ribonucleotide <=> PPi + Deamido-NAD  (cytosol)
   Genes: 1423811_._3_._peg_._36 or 1423811_._3_._peg_._36

5. deamido-NAD+:ammonia ligase (AMP-forming), EC 6.3.1.5, 6.3.5.1
   ATP + NH3 + Deamido-NAD => NAD + PPi + AMP + 2 H+  (cytosol)
   Genes: 1423811_._3_._peg_._1628

6. ATP:N-ribosylnicotinamide 5'-phosphotransferase, EC 2.7.1.22
   ATP + N-Ribosylnicotinamide <=> ADP + H+ + Nicotinamide ribonucleotide  (cytosol)
   Genes: 1423811_._3_._peg_._150

7. ATP:nicotinamide-nucleotide adenylyltransferase, EC 2.7.7.1, 2.7.7.18
   ATP + Nicotinamide ribonucleotide <=> NAD + PPi  (cytosol)
   Genes: 1423811_._3_._peg_._36

8. ATP:NAD+ 2'-phosphotransferase, EC 2.7.1.23
   ATP + NAD <=> NADP + ADP + H+  (cytosol)
   Genes: 1423811_._3_._peg_._1800